One subsystem of EMBL GEMs Bacteroides propionicifaciens DSM 19291 JCM 14649, a genome-scale metabolic model of Bacteroides propionicifaciens DSM 19291 JCM 14649: 15 reactions and 10 genes.
The model file names no subsystems; reactions are grouped by the subsystem or pathway that their identifiers have in BiGG, VMH, KEGG or MetaCyc, so a group may be only a fragment of its pathway.

- H+ + 2 Pyruvate → (S)-2-Acetolactate + CO2 in the cytosol. Acetolactate synthase (EC 2.2.1.6), encoded by WP_018108524.1 and WP_018108525.1.
- (R)-2,3-Dihydroxy-3-methylbutanoate + Nicotinamide adenine dinucleotide phosphate ⇌ (S)-2-Acetolactate + H+ + Nicotinamide adenine dinucleotide phosphate - reduced in the cytosol. Ketol-acid reductoisomerase (2,3-dihydroxy-3-methylbutanoate) (EC 1.1.1.86), no gene assigned.
- (R)-2,3-Dihydroxy-3-methylbutanoate → 3-Methyl-2-oxobutanoate + H2O in the cytosol. Dihydroxy-acid dehydratase (2,3-dihydroxy-3-methylbutanoate) (EC 4.2.1.9), encoded by WP_025069518.1.
- 3-Methyl-2-oxobutanoate + Acetyl-CoA + H2O → 3-Carboxy-3-hydroxy-4-methylpentanoate + Coenzyme A + H+ in the cytosol. 2-isopropylmalate synthase (EC 2.3.3.13), encoded by WP_018108518.1 or WP_025069519.1.
- 2-Isopropylmaleate + H2O ⇌ 3-Carboxy-3-hydroxy-4-methylpentanoate in the cytosol. 2-isopropylmalate hydratase (EC 4.2.1.33), encoded by WP_018108519.1 or (WP_018108519.1 and WP_018108520.1).
- 2-Oxoglutarate + L-Valine ⇌ 3-Methyl-2-oxobutanoate + L-Glutamate in the cytosol. Valine transaminase (EC 2.6.1.6), encoded by WP_018108378.1.
- 2-Oxoglutarate + L-Isoleucine ⇌ (S)-3-Methyl-2-oxopentanoate + L-Glutamate in the cytosol. Isoleucine transaminase (EC 2.6.1.42), encoded by WP_018108378.1.
- 2-Oxoglutarate + L-Leucine ⇌ 4-Methyl-2-oxopentanoate + L-Glutamate in the cytosol. Leucine transaminase (EC 2.6.1.67), encoded by WP_018108378.1.
- 3-Carboxy-2-hydroxy-4-methylpentanoate + Nicotinamide adenine dinucleotide → 3-Carboxy-4-methyl-2-oxopentanoate + H+ + Nicotinamide adenine dinucleotide - reduced in the cytosol. 3-isopropylmalate dehydrogenase (EC 1.1.1.85), encoded by WP_018108522.1.
- 3-Carboxy-4-methyl-2-oxopentanoate + H+ → 4-Methyl-2-oxopentanoate + CO2 in the cytosol. 2-Oxo-4-methyl-3-carboxypentanoate decarboxylation (EC 1.1.1.85), encoded by WP_018108522.1 (can also be spontaneous).
- 3-Carboxy-2-hydroxy-4-methylpentanoate ⇌ 2-Isopropylmaleate + H2O in the cytosol. 3-isopropylmalate dehydratase (EC 4.2.1.33), encoded by WP_018108519.1 or (WP_018108519.1 and WP_018108520.1).
- L-Threonine → 2-Oxobutanoate + Ammonium in the cytosol. L-threonine deaminase (EC 4.3.1.19), encoded by WP_025069464.1.
- 2-Oxobutanoate + H+ + Pyruvate → (S)-2-Aceto-2-hydroxybutanoate + CO2 in the cytosol. 2-aceto-2-hydroxybutanoate synthase (EC 2.2.1.6), encoded by WP_018108524.1 and WP_018108525.1.
- (S)-2-Aceto-2-hydroxybutanoate + H+ + Nicotinamide adenine dinucleotide phosphate - reduced ⇌ (R)-2,3-Dihydroxy-3-methylpentanoate + Nicotinamide adenine dinucleotide phosphate in the cytosol. Ketol-acid reductoisomerase (2-Acetolactate) (EC 1.1.1.86), no gene assigned.
- (R)-2,3-Dihydroxy-3-methylpentanoate → (S)-3-Methyl-2-oxopentanoate + H2O in the cytosol. Dihydroxy-acid dehydratase (2,3-dihydroxy-3-methylpentanoate) (EC 4.2.1.9), encoded by WP_025069518.1.

Genes: WP_018108524.1, WP_018108525.1, WP_025069518.1, WP_018108378.1, WP_018108522.1, WP_018108519.1, WP_018108520.1, WP_018108518.1, WP_025069519.1, WP_025069464.1

Subsystem: Valine, leucine, and isoleucine metabolism